Path2Models BMID000000141926: Atrazine degradation
Organism: Mycobacterium sp. (strain KMS)
2 reactions and 9 genes.
The model assigns no subsystems; reactions are grouped by the KEGG pathway of their KEGG reaction, so a group may be only a fragment of its pathway. Arrows are two-way because the pipeline did not curate directions.

reaction | equation | compartment | EC | gene rule | PMID
MNXR5297_i: Urea amidohydrolase | 2 H(+) + urea + H2O ⇌ CO(2) + 2 NH4(+) | intracellular | 3.5.1.5 | Mkms_2849 or Mkms_2850 or Mkms_2851 or MetaCyc_GH4X_2866_MONOMER or MetaCyc_GH4X_2867_MONOMER or MetaCyc_GH4X_2868_MONOMER | -
MNXR681_i: urea-1-carboxylate amidohydrolase | 3 H(+) + urea-1-carboxylate + H2O ⇌ 2 CO(2) + 2 NH4(+) | intracellular | 3.5.1.54 | Mkms_1888 or MetaCyc_GH4X_281_MONOMER or MetaCyc_GH4X_1898_MONOMER | -